One subsystem of 286138.0 (lanl/friendlyNets), a genome-scale metabolic model of uncultured Dorea sp.: 8 reactions and 9 genes.
The model file names no subsystems; reactions are grouped by the subsystem or pathway that their identifiers have in BiGG, VMH, KEGG or MetaCyc, so a group may be only a fragment of its pathway.

1. acetyl-CoA:3-methyl-2-oxobutanoate C-acetyltransferase (thioester-hydrolysing, carboxymethyl-forming), EC 2.3.3.13, 4.1.3.12
   H2O + Acetyl-CoA + 3-Methyl-2-oxobutanoate -> 2-Isopropylmalate + CoA + H+  (cytosol)
   Genes: SCH19151.1

2. 2-Isopropylmalate hydro-lyase, EC 4.2.1.33
   2-Isopropylmalate <-> H2O + 2-Isopropylmaleate  (cytosol)
   Genes: (SCH51128.1 and SCH51098.1) or SCH51128.1 or SCH51098.1

3. 3-Isopropylmalate hydro-lyase, EC 4.2.1.33
   3-Isopropylmalate <-> 2-Isopropylmaleate + H2O  (cytosol)
   Genes: (SCH51128.1 and SCH51098.1) or SCH51128.1 or SCH51098.1

4. (R)-2,3-Dihydroxy-3-methylpentanoate:NADP+ oxidoreductase (isomerizing), EC 1.1.1.86
   2,3-Dihydroxy-3-methylvalerate + NADP <-> (R)-3-Hydroxy-3-methyl-2-oxopentanoate + NADPH + H+  (cytosol)
   Genes: SCH07385.1

5. (R)-2,3-Dihydroxy-3-methylpentanoate hydro-lyase, EC 4.2.1.9
   2,3-Dihydroxy-3-methylvalerate -> H2O + 3MOP  (cytosol)
   Genes: SCH06407.1

6. (R)-2,3-Dihydroxy-3-methylbutanoate:NADP+ oxidoreductase (isomerizing), EC 1.1.1.86
   NADP + 2,3-Dihydroxy-isovalerate <-> 2-Oxo-3-hydroxyisovalerate + NADPH + H+  (cytosol)
   Genes: SCH07385.1

7. pyruvate:2-oxobutanoate acetaldehydetransferase (decarboxylating), EC 2.2.1.6
   Pyruvate + H+ + 2-Oxobutyrate -> 2-Aceto-2-hydroxybutanoate + CO2  (cytosol)
   Genes: SCH07354.1 or SCH29463.1 or SCH29433.1 or SCH06439.1

8. 2-Oxo-4-methyl-3-carboxypentanoate decarboxylation
   2-isopropyl-3-oxosuccinate + H+ -> CO2 + 4MOP  (cytosol)

Genes: SCH19151.1, SCH07385.1, SCH51128.1, SCH51098.1, SCH06407.1, SCH07354.1, SCH29463.1, SCH29433.1, SCH06439.1

Subsystem: Valine, leucine and isoleucine biosynthesis